Arginine and proline metabolism in Anaerostipes hadrus DSM 3319
Subsystem of AGORA2 Anaerostipes hadrus DSM 3319, a genome-scale metabolic model of Anaerostipes hadrus DSM 3319, version 2.01. It holds 12 reactions and 18 genes.

1. acetylglutamate kinase, EC 2.7.2.8
   N-acetyl-L-glutamate(2-) + ATP → N-acetyl-L-gamma-glutamyl phosphate(3-) + ADP  (cytosol)
   Genes: 649757.3.1071_19_1.peg

2. N-acetylornithine carbamoyltransferase, EC 2.1.3.9
   N(2)-acetyl-L-ornithine + Carbamoyl phosphate → N-Acetyl-L-citrulline + hydrogenphosphate  (cytosol)
   Genes: 649757.3.peg.54

3. acetylornithine transaminase, EC 2.6.1.11
   N(2)-acetyl-L-ornithine + 2-Oxoglutarate ⇌ 2-acetamido-5-oxopentanoate + L-glutamate  (cytosol)
   Genes: 649757.3.1072_7.peg

4. glutamate 5-kinase, EC 2.7.2.11
   ATP + L-glutamate → ADP + L-Glutamate 5-phosphate  (cytosol)
   Genes: 649757.3.2122.peg

5. Glutamate-5-semialdehyde dehydrogenase, reversible, EC 1.2.1.41
   L-Glutamate 5-phosphate + proton + Nicotinamide adenine dinucleotide phosphate - reduced ⇌ L-Glutamate 5-semialdehyde + Nicotinamide adenine dinucleotide phosphate + hydrogenphosphate  (cytosol)
   Genes: 649757.3.2120.peg

6. allophanate hydrolase, EC 3.5.1.54
   Allophanate + Water + 3 proton → 2 Carbon dioxide + 2 Ammonium  (cytosol)
   Genes: g.32259.CDS.2500 and g.32259.CDS.2151

7. arginine decarboxylase, EC 4.1.1.19
   L-arginine + proton → agmatinium(2+) + Carbon dioxide  (cytosol)
   Genes: g.32259.CDS.1714

8. L-Erythro-4-Hydroxyglutamate:2-Oxoglutarate Aminotransferase, EC 2.6.1.1
   2-Oxoglutarate + erythro-4-hydroxy-L-glutamate(1-) → 4-hydroxy-2-oxoglutarate(2-) + L-glutamate  (cytosol)
   Genes: g.32259.CDS.22 or g.32259.CDS.946 or g.32259.CDS.326 or g.32259.CDS.1368 or g.32259.CDS.1862

9. methylthioadenosine nucleosidase, EC 3.2.2.16
   5-Methylthioadenosine + Water → 5-Methylthio-D-ribose + Adenine  (cytosol)
   Genes: g.32259.CDS.120 and g.32259.CDS.120

10. N-Carbamoylputrescine amidase, EC 3.5.1.53
   Water + 2 proton + N-Carbamoylputrescine → Carbon dioxide + Ammonium + Putrescine  (cytosol)
   Genes: g.32259.CDS.2538 or g.32259.CDS.2101

11. L-ProlineNADP+ 5-oxidoreductase, EC 1.5.1.2
   Nicotinamide adenine dinucleotide phosphate + L-proline ⇌ 1-Pyrroline-5-carboxylate + 2 proton + Nicotinamide adenine dinucleotide phosphate - reduced  (cytosol)
   Genes: 649757.3.peg.368

12. L-ProlineNAD+ 5-Oxidoreductase, EC 1.5.1.2, 1.5.99.8
   Nicotinamide adenine dinucleotide + L-proline → 1-Pyrroline-5-carboxylate + 2 proton + Nicotinamide adenine dinucleotide - reduced  (cytosol)
   Genes: g.32259.CDS.531

Genes: 649757.3.1071_19_1.peg, 649757.3.peg.54, 649757.3.1072_7.peg, g.32259.CDS.2500, g.32259.CDS.2151, g.32259.CDS.1714, g.32259.CDS.22, g.32259.CDS.946, g.32259.CDS.326, g.32259.CDS.1368, g.32259.CDS.1862, 649757.3.2120.peg, 649757.3.2122.peg, g.32259.CDS.120, g.32259.CDS.2538, g.32259.CDS.2101, 649757.3.peg.368, g.32259.CDS.531